AGORA2 Escherichia coli PA41: Glycerophospholipid metabolism (part 2 of 2)
Organism: Escherichia coli PA41
190 reactions and 30 genes.

98. anteisoheptadecanoyl-CDPdiacylglycerolsn-glycerol-3-phosphate 3-phosphatidyltransferase (PGSAAI17), EC 2.7.8.5
   CDP-1,2-dianteisoheptadecanoylglycerol (14-methyl-hexadecanoyl, anteiso-C17) + Glycerol 3-phosphate -> CMP + H+ + Phosphatidylglycerophosphate (14-methyl-hexadecanoyl, anteiso-C17)  (cytosol)
   Genes: BF00_RS13520 or BF00_RS16300

99. anteisoheptadecanoyl-Phosphatidylglycerophosphate phosphohydrolase (PGPPAI17), EC 3.1.3.27
   H2O + Phosphatidylglycerophosphate (14-methyl-hexadecanoyl, anteiso-C17) -> Phosphatidylglycerol (14-methyl-hexadecanoyl, anteiso-C17) + phosphate  (cytosol)
   Genes: BF00_RS22890 or BF00_RS16740

100. anteisoheptadecanoyl-CDPdiacylglycerol-serine O-phosphatidyltransferase (PSSAAI17), EC 2.7.8.8
   CDP-1,2-dianteisoheptadecanoylglycerol (14-methyl-hexadecanoyl, anteiso-C17) + L-serine -> CMP + H+ + Phosphatidylserine (14-methyl-hexadecanoyl, anteiso-C17)  (cytosol)
   Genes: BF00_RS09460

101. anteisoheptadecanoyl-phosphatidylserine decarboxylase (PSDAI17), EC 4.1.1.65
   H+ + Phosphatidylserine (14-methyl-hexadecanoyl, anteiso-C17) -> CO2 + Phosphatidylethanolamine (14-methyl-hexadecanoyl, anteiso-C17)  (cytosol)
   Genes: BF00_RS01635

102. isotetradecanoyl-glycerol-3-phosphate O-acyltransferase (G3PATI14), EC 2.3.1.15
   Glycerol 3-phosphate + H+ + fa1coa,Iso-C14:0 CoA Isotetradecanoyl-CoA -> 1-isotetradecanoyl-sn-glycerol 3-phosphate (12-methyl-tridecanoyl, iso-C14) + CoA  (cytosol)
   Genes: BF00_RS02300 or (BF00_RS07275 and BF00_RS18545)

103. isotetradecanoyl-1-acylglycerol-3-phosphate O-acyltransferase (ACOAAGPATI14), EC 2.3.1.51
   1-isotetradecanoyl-sn-glycerol 3-phosphate (12-methyl-tridecanoyl, iso-C14) + fa1coa,Iso-C14:0 CoA Isotetradecanoyl-CoA -> CoA + H+ + 1,2-diisotetradecanoyl-sn-glycerol 3-phosphate (12-methyl-tridecanoyl, iso-C14)  (cytosol)
   Genes: BF00_RS07460

104. isotetradecanoyl-phosphatidate cytidylyltransferase (DASYNI14), EC 2.7.7.41
   CTP + H+ + 1,2-diisotetradecanoyl-sn-glycerol 3-phosphate (12-methyl-tridecanoyl, iso-C14) -> CDP-1,2-diisotetradecanoylglycerol (12-methyl-tridecanoyl, iso-C14) + Diphosphate  (cytosol)
   Genes: BF00_RS16295 or BF00_RS24405

105. isotetradecanoyl-CDPdiacylglycerolsn-glycerol-3-phosphate 3-phosphatidyltransferase (PGSAI14), EC 2.7.8.5
   CDP-1,2-diisotetradecanoylglycerol (12-methyl-tridecanoyl, iso-C14) + Glycerol 3-phosphate -> CMP + H+ + Phosphatidylglycerophosphate (12-methyltridecanoyl, iso-C14)  (cytosol)
   Genes: BF00_RS16300 or BF00_RS13520

106. isotetradecanoyl-Phosphatidylglycerophosphate phosphohydrolase (PGPPI14), EC 3.1.3.27
   H2O + Phosphatidylglycerophosphate (12-methyltridecanoyl, iso-C14) -> Phosphatidylglycerol (12-methyltridecanoyl, iso-C14) + phosphate  (cytosol)
   Genes: BF00_RS22890 or BF00_RS16740

107. isotetradecanoyl-CDPdiacylglycerol-serine O-phosphatidyltransferase (PSSAI14), EC 2.7.8.8
   CDP-1,2-diisotetradecanoylglycerol (12-methyl-tridecanoyl, iso-C14) + L-serine -> CMP + H+ + Phosphatidylserine (12-methyl-tridecanoyl, iso-C14)  (cytosol)
   Genes: BF00_RS09460

108. isotetradecanoyl-phosphatidylserine decarboxylase (PSDI14), EC 4.1.1.65
   H+ + Phosphatidylserine (12-methyl-tridecanoyl, iso-C14) -> CO2 + Phosphatidylethanolamine (12-methyl-tridecanoyl, iso-C14)  (cytosol)
   Genes: BF00_RS01635

109. isopentadecanoyl-glycerol-3-phosphate O-acyltransferase (G3PATI15), EC 2.3.1.15
   Glycerol 3-phosphate + H+ + fa3coa,Iso-C15:0 CoA Isopentadecanoyl-CoA -> 1-isopentadecanoyl-sn-glycerol 3-phosphate (13-methyl-tetradecanoyl, iso-C15) + CoA  (cytosol)
   Genes: BF00_RS02300 or (BF00_RS07275 and BF00_RS18545)

110. isopentadecanoyl-1-acylglycerol-3-phosphate O-acyltransferase (ACOAAGPATI15), EC 2.3.1.51
   1-isopentadecanoyl-sn-glycerol 3-phosphate (13-methyl-tetradecanoyl, iso-C15) + fa3coa,Iso-C15:0 CoA Isopentadecanoyl-CoA -> CoA + H+ + 1,2-diisopentadecanoyl-sn-glycerol 3-phosphate (13-methyl-tetradecanoyl, iso-C15)  (cytosol)
   Genes: BF00_RS07460

111. isopentadecanoyl-phosphatidate cytidylyltransferase (DASYNI15), EC 2.7.7.41
   CTP + H+ + 1,2-diisopentadecanoyl-sn-glycerol 3-phosphate (13-methyl-tetradecanoyl, iso-C15) -> CDP-1,2-diisopentadecanoylglycerol (13-methyl-tetradecanoyl, iso-C15) + Diphosphate  (cytosol)
   Genes: BF00_RS24405 or BF00_RS16295

112. isopentadecanoyl-CDPdiacylglycerolsn-glycerol-3-phosphate 3-phosphatidyltransferase (PGSAI15), EC 2.7.8.5
   CDP-1,2-diisopentadecanoylglycerol (13-methyl-tetradecanoyl, iso-C15) + Glycerol 3-phosphate -> CMP + H+ + Phosphatidylglycerophosphate (13-methyltetradecanoyl, iso-C15)  (cytosol)
   Genes: BF00_RS16300 or BF00_RS13520

113. isopentadecanoyl-Phosphatidylglycerophosphate phosphohydrolase (PGPPI15), EC 3.1.3.27
   H2O + Phosphatidylglycerophosphate (13-methyltetradecanoyl, iso-C15) -> Phosphatidylglycerol (13-methyltetradecanoyl, iso-C15) + phosphate  (cytosol)
   Genes: BF00_RS22890 or BF00_RS16740

114. isopentadecanoyl-CDPdiacylglycerol-serine O-phosphatidyltransferase (PSSAI15), EC 2.7.8.8
   CDP-1,2-diisopentadecanoylglycerol (13-methyl-tetradecanoyl, iso-C15) + L-serine -> CMP + H+ + Phosphatidylserine (13-methyl-tetradecanoyl, iso-C15)  (cytosol)
   Genes: BF00_RS09460

115. isopentadecanoyl-phosphatidylserine decarboxylase (PSDI15), EC 4.1.1.65
   H+ + Phosphatidylserine (13-methyl-tetradecanoyl, iso-C15) -> CO2 + Phosphatidylethanolamine (13-methyl-tetradecanoyl, iso-C15)  (cytosol)
   Genes: BF00_RS01635

116. isohexadecanoyl-glycerol-3-phosphate O-acyltransferase (G3PATI16), EC 2.3.1.15
   Glycerol 3-phosphate + H+ + fa6coa,Iso-C16:0 CoA Isohexadecanoyl-CoA -> 1-isohexadecanoyl-sn-glycerol 3-phosphate (14-methyl-pentadecanoyl, iso-C16) + CoA  (cytosol)
   Genes: BF00_RS02300 or (BF00_RS18545 and BF00_RS07275)

117. isohexadecanoyl-1-acylglycerol-3-phosphate O-acyltransferase (ACOAAGPATI16), EC 2.3.1.51
   1-isohexadecanoyl-sn-glycerol 3-phosphate (14-methyl-pentadecanoyl, iso-C16) + fa6coa,Iso-C16:0 CoA Isohexadecanoyl-CoA -> CoA + H+ + 1,2-diisohexadecanoyl-sn-glycerol 3-phosphate (14-methyl-pentadecanoyl, iso-C16)  (cytosol)
   Genes: BF00_RS07460

118. isohexadecanoyl-phosphatidate cytidylyltransferase (DASYNI16), EC 2.7.7.41
   CTP + H+ + 1,2-diisohexadecanoyl-sn-glycerol 3-phosphate (14-methyl-pentadecanoyl, iso-C16) -> CDP-1,2-diisohexadecanoylglycerol (14-methyl-pentadecanoyl, iso-C16) + Diphosphate  (cytosol)
   Genes: BF00_RS16295 or BF00_RS24405

119. isohexadecanoyl-CDPdiacylglycerolsn-glycerol-3-phosphate 3-phosphatidyltransferase (PGSAI16), EC 2.7.8.5
   CDP-1,2-diisohexadecanoylglycerol (14-methyl-pentadecanoyl, iso-C16) + Glycerol 3-phosphate -> CMP + H+ + Phosphatidylglycerophosphate (14-methylpentadecanoyl, iso-C16)  (cytosol)
   Genes: BF00_RS16300 or BF00_RS13520

120. isohexadecanoyl-Phosphatidylglycerophosphate phosphohydrolase (PGPPI16), EC 3.1.3.27
   H2O + Phosphatidylglycerophosphate (14-methylpentadecanoyl, iso-C16) -> Phosphatidylglycerol (14-methylpentadecanoyl, iso-C16) + phosphate  (cytosol)
   Genes: BF00_RS22890 or BF00_RS16740

121. isohexadecanoyl-CDPdiacylglycerol-serine O-phosphatidyltransferase (PSSAI16), EC 2.7.8.8
   CDP-1,2-diisohexadecanoylglycerol (14-methyl-pentadecanoyl, iso-C16) + L-serine -> CMP + H+ + Phosphatidylserine (14-methyl-pentadecanoyl, iso-C16)  (cytosol)
   Genes: BF00_RS09460

122. isohexadecanoyl-phosphatidylserine decarboxylase (PSDI16), EC 4.1.1.65
   H+ + Phosphatidylserine (14-methyl-pentadecanoyl, iso-C16) -> CO2 + Phosphatidylethanolamine (14-methyl-pentadecanoyl, iso-C16)  (cytosol)
   Genes: BF00_RS01635

123. isoheptadecanoyl-glycerol-3-phosphate O-acyltransferase (G3PATI17), EC 2.3.1.15
   Glycerol 3-phosphate + fa11coa, Iso-C17:0 CoA Isoheptadecanoyl-CoA -> 1-isoheptadecanoyl-sn-glycerol 3-phosphate (15-methyl-hexadecanoyl, iso-C17) + CoA  (cytosol)
   Genes: BF00_RS02300 or (BF00_RS07275 and BF00_RS18545)

124. isoheptadecanoyl-1-acylglycerol-3-phosphate O-acyltransferase (ACOAAGPATI17), EC 2.3.1.51
   1-isoheptadecanoyl-sn-glycerol 3-phosphate (15-methyl-hexadecanoyl, iso-C17) + fa11coa, Iso-C17:0 CoA Isoheptadecanoyl-CoA -> CoA + 1,2-diisoheptadecanoyl-sn-glycerol 3-phosphate (15-methyl-hexadecanoyl, iso-C17)  (cytosol)
   Genes: BF00_RS07460

125. isoheptadecanoyl-phosphatidate cytidylyltransferase (DASYNI17), EC 2.7.7.41
   CTP + H+ + 1,2-diisoheptadecanoyl-sn-glycerol 3-phosphate (15-methyl-hexadecanoyl, iso-C17) -> CDP-1,2-diisoheptadecanoylglycerol (15-methyl-hexadecanoyl, iso-C17) + Diphosphate  (cytosol)
   Genes: BF00_RS16295 or BF00_RS24405

126. isoheptadecanoyl-CDPdiacylglycerolsn-glycerol-3-phosphate 3-phosphatidyltransferase (PGSAI17), EC 2.7.8.5
   CDP-1,2-diisoheptadecanoylglycerol (15-methyl-hexadecanoyl, iso-C17) + Glycerol 3-phosphate -> CMP + H+ + Phosphatidylglycerophosphate (15-methyl-hexadecanoyl, iso-C17)  (cytosol)
   Genes: BF00_RS13520 or BF00_RS16300

127. isoheptadecanoyl-Phosphatidylglycerophosphate phosphohydrolase (PGPPI17), EC 3.1.3.27
   H2O + Phosphatidylglycerophosphate (15-methyl-hexadecanoyl, iso-C17) -> Phosphatidylglycerol (15-methyl-hexadecanoyl, iso-C17) + phosphate  (cytosol)
   Genes: BF00_RS22890 or BF00_RS16740

128. isoheptadecanoyl-CDPdiacylglycerol-serine O-phosphatidyltransferase (PSSAI17), EC 2.7.8.8
   CDP-1,2-diisoheptadecanoylglycerol (15-methyl-hexadecanoyl, iso-C17) + L-serine -> CMP + H+ + Phosphatidylserine (15-methyl-hexadecanoyl, iso-C17)  (cytosol)
   Genes: BF00_RS09460

129. isoheptadecanoyl-phosphatidylserine decarboxylase (PSDI17), EC 4.1.1.65
   H+ + Phosphatidylserine (15-methyl-hexadecanoyl, iso-C17) -> CO2 + Phosphatidylethanolamine (15-methyl-hexadecanoyl, iso-C17)  (cytosol)
   Genes: BF00_RS01635

130. Glycerol-3-Phosphate Dehydrogenase (NAD) (G3PD1), EC 1.1.1.94
   Glycerol 3-phosphate + NAD+ <-> Dihydroxyacetone phosphate + H+ + NADH  (cytosol)
   Genes: BF00_RS04570

131. Alkaline Phosphatase (ALKP), EC 3.1.3.1
   Dihydroxyacetone phosphate + H2O -> glycerone + phosphate  (cytosol)
   Genes: BF00_RS23070

132. glycerol-3-phosphate dehydrogenase (NADP) (G3PD2), EC 1.1.1.94
   Glycerol 3-phosphate + NADP+ -> Dihydroxyacetone phosphate + H+ + NADPH  (cytosol)
   Genes: BF00_RS04570

133. glycerol-3-phosphate dehydrogenase (ubiquinone-8) (G3PD5), EC 1.1.99.5
   Glycerol 3-phosphate + Ubiquinone-8 -> Dihydroxyacetone phosphate + Ubiquinol-8  (cytosol)
   Genes: BF00_RS05650 or (BF00_RS11355 and BF00_RS11360)

134. glycerol-3-phosphate dehydrogenase (menaquinone-8) (G3PD6), EC 1.1.99.5
   Glycerol 3-phosphate + Menaquinone 8 -> Dihydroxyacetone phosphate + Menaquinol 8  (cytosol)
   Genes: BF00_RS05650 or (BF00_RS11360 and BF00_RS11355)

135. glycerol-3-phosphate dehydrogenase (demethylmenaquinone-8) (G3PD7), EC 1.1.99.5
   2-Demethylmenaquinone 8 + Glycerol 3-phosphate -> 2-Demethylmenaquinol 8 + Dihydroxyacetone phosphate  (cytosol)
   Genes: BF00_RS05650 or (BF00_RS11360 and BF00_RS11355)

136. glycerol 3 phosphate dehydrogenase FAD irreversible (G3PD8i)
   FAD + Glycerol 3-phosphate -> Dihydroxyacetone phosphate + FADH2  (cytosol)
   Genes: BF00_RS11355 or BF00_RS05650 or BF00_RS11360

137. Phosphatidylserine syntase (n-C14:0) (PSSA140), EC 2.7.8.8
   CDP-1,2-ditetradecanoylglycerol + L-serine -> CMP + H+ + phosphatidylserine (ditetradecanoyl, n-C14:0)  (cytosol)
   Genes: BF00_RS09460

138. Phosphatidylserine decarboxylase (n-C14:0) (PSD140), EC 4.1.1.65
   H+ + phosphatidylserine (ditetradecanoyl, n-C14:0) -> CO2 + phosphatidylethanolamine (ditetradecanoyl, n-C14:0)  (cytosol)
   Genes: BF00_RS01635

139. 6-carboxyhexanoate-CoA ligase (CHCOAL), EC 6.2.1.14
   ATP + CoA + Pimelate -> AMP + Pimeloyl-CoA + Diphosphate  (cytosol)

140. diacylglycerol kinase (n-C12:0) (DAGK120), EC 2.7.1.107
   1,2-Diacyl-sn-glycerol (didodecanoyl, n-C12:0) + ATP -> ADP + H+ + 1,2-didodecanoyl-sn-glycerol 3-phosphate  (cytosol)
   Genes: BF00_RS19150 or BF00_RS02295

141. diacylglycerol kinase (n-C14:0) (DAGK140), EC 2.7.1.107
   1,2-Diacyl-sn-glycerol (ditetradecanoyl, n-C14:0) + ATP -> ADP + H+ + 1,2-ditetradecanoyl-sn-glycerol 3-phosphate  (cytosol)
   Genes: BF00_RS19150 or BF00_RS02295

142. diacylglycerol kinase (n-C14:1) (DAGK141), EC 2.7.1.107
   1,2-Diacyl-sn-glycerol (ditetradec-7-enoyl, n-C14:1) + ATP -> ADP + H+ + 1,2-ditetradec-7-enoyl-sn-glycerol 3-phosphate  (cytosol)
   Genes: BF00_RS19150 or BF00_RS02295

143. diacylglycerol kinase (n-C16:0) (DAGK160), EC 2.7.1.107
   1,2-Diacyl-sn-glycerol (dihexadecanoyl, n-C16:0) + ATP -> ADP + H+ + 1,2-dihexadecanoyl-sn-glycerol 3-phosphate  (cytosol)
   Genes: BF00_RS02295 or BF00_RS19150

144. diacylglycerol kinase (n-C16:1) (DAGK161), EC 2.7.1.107
   1,2-Diacyl-sn-glycerol (dihexadec-9-enoyl, n-C16:1) + ATP -> ADP + H+ + 1,2-dihexadec-9-enoyl-sn-glycerol 3-phosphate  (cytosol)
   Genes: BF00_RS19150 or BF00_RS02295

145. diacylglycerol kinase (n-C18:0) (DAGK180), EC 2.7.1.107
   1,2-Diacyl-sn-glycerol (dioctadecanoyl, n-C18:0) + ATP -> ADP + H+ + 1,2-dioctadecanoyl-sn-glycerol 3-phosphate  (cytosol)
   Genes: BF00_RS02295 or BF00_RS19150

146. diacylglycerol kinase (n-C18:1) (DAGK181), EC 2.7.1.107
   1,2-Diacyl-sn-glycerol (dioctadec-11-enoyl, n-C18:1) + ATP -> ADP + H+ + 1,2-dioctadec-11-enoyl-sn-glycerol 3-phosphate  (cytosol)
   Genes: BF00_RS19150 or BF00_RS02295

147. Glycerophosphodiester Phosphodiesterase (Glycerophosphocholine) (GPDDA1), EC 3.1.4.2, 3.1.4.46
   sn-Glycero-3-phosphocholine + H2O -> Choline + Glycerol 3-phosphate + H+  (cytosol)
   Genes: BF00_RS05535

148. anteisoheptadecanoyl-Diacylglycerol kinase (IAHDGK), EC 2.7.1.107
   1,2-Dianteisoheptadecanoyl-sn-glycerol + ATP -> ADP + H+ + 1,2-dianteisoheptadecanoyl-sn-glycerol 3-phosphate (14-methyl-hexadecanoyl, anteiso-C17)  (cytosol)
   Genes: BF00_RS02295 or BF00_RS19150

149. anteisopentadecanoyl-Diacylglycerol kinase (IAPDGK), EC 2.7.1.107
   1,2-Dianteisopentadecanoyl-sn-glycerol + ATP -> ADP + H+ + 1,2-dianteisopentadecanoyl-sn-glycerol 3-phosphate (12-methyl-tetradecanoyl, anteiso-C15)  (cytosol)
   Genes: BF00_RS02295 or BF00_RS19150

150. isoheptadecanoyl-Diacylglycerol kinase (IHDGK), EC 2.7.1.107
   1,2-Diisoheptadecanoyl-sn-glycerol + ATP -> ADP + H+ + 1,2-diisoheptadecanoyl-sn-glycerol 3-phosphate (15-methyl-hexadecanoyl, iso-C17)  (cytosol)
   Genes: BF00_RS02295 or BF00_RS19150

151. isohexadecanoyl-Diacylglycerol kinase (IHXDGK), EC 2.7.1.107
   1,2-Diisohexadecanoyl-sn-glycerol + ATP -> ADP + H+ + 1,2-diisohexadecanoyl-sn-glycerol 3-phosphate (14-methyl-pentadecanoyl, iso-C16)  (cytosol)
   Genes: BF00_RS02295 or BF00_RS19150

152. isopentadecanoyl-Diacylglycerol kinase (IPDGK), EC 2.7.1.107
   1,2-Diisopentadecanoyl-sn-glycerol + ATP -> ADP + H+ + 1,2-diisopentadecanoyl-sn-glycerol 3-phosphate (13-methyl-tetradecanoyl, iso-C15)  (cytosol)
   Genes: BF00_RS19150 or BF00_RS02295

153. isotetradecanoyl-Diacylglycerol kinase (ITDGK), EC 2.7.1.107
   1,2-Diisotetradecanoyl-sn-glycerol + ATP -> ADP + H+ + 1,2-diisotetradecanoyl-sn-glycerol 3-phosphate (12-methyl-tridecanoyl, iso-C14)  (cytosol)
   Genes: BF00_RS02295 or BF00_RS19150

154. Lysophospholipase L1 (2-acylglycerophosphoethanolamine, n-C12:0) (LPLIPAL1E120), EC 3.1.1.5
   1-Acyl-sn-glycero-3-phosphoethanolamine (n-C12:0) + H2O -> laurate + sn-Glycero-3-phosphoethanolamine + H+  (cytosol)
   Genes: BF00_RS03355

155. Glycerophosphodiester phosphodiesterase (Glycerophosphoethanolamine) (GPDDA2), EC 3.1.4.46
   sn-Glycero-3-phosphoethanolamine + H2O -> Ethanolamine + Glycerol 3-phosphate + H+  (cytosol)
   Genes: BF00_RS05535

156. Lysophospholipase L1 (2-acylglycerophosphoethanolamine, n-C14:0) (LPLIPAL1E140), EC 3.1.1.5
   1-Acyl-sn-glycero-3-phosphoethanolamine (n-C14:0) + H2O -> sn-Glycero-3-phosphoethanolamine + H+ + tetradecanoate (n-C14:0)  (cytosol)
   Genes: BF00_RS03355

157. Lysophospholipase L1 (2-acylglycerophosphoethanolamine, n-C14:1) (LPLIPAL1E141), EC 3.1.1.5
   1-Acyl-sn-glycero-3-phosphoethanolamine (n-C14:1) + H2O -> sn-Glycero-3-phosphoethanolamine + H+ + tetradecenoate (n-C14:1)  (cytosol)
   Genes: BF00_RS03355

158. Lysophospholipase L1 (2-acylglycerophosphoethanolamine, n-C16:0) (LPLIPAL1E160), EC 3.1.1.5
   1-Acyl-sn-glycero-3-phosphoethanolamine (n-C16:0) + H2O -> sn-Glycero-3-phosphoethanolamine + H+ + Hexadecanoate (n-C16:0)  (cytosol)
   Genes: BF00_RS03355

159. Lysophospholipase L1 (2-acylglycerophosphoethanolamine, n-C16:1) (LPLIPAL1E161), EC 3.1.1.5
   1-Acyl-sn-glycero-3-phosphoethanolamine (n-C16:1) + H2O -> sn-Glycero-3-phosphoethanolamine + H+ + Hexadecenoate (n-C16:1)  (cytosol)
   Genes: BF00_RS03355

160. Lysophospholipase L1 (2-acylglycerophosphoethanolamine, n-C18:0) (LPLIPAL1E180), EC 3.1.1.5
   1-Acyl-sn-glycero-3-phosphoethanolamine (n-C18:0) + H2O -> sn-Glycero-3-phosphoethanolamine + H+ + octadecanoate (n-C18:0)  (cytosol)
   Genes: BF00_RS03355

161. Lysophospholipase L1 (2-acylglycerophosphoethanolamine, n-C18:1) (LPLIPAL1E181), EC 3.1.1.5
   1-Acyl-sn-glycero-3-phosphoethanolamine (n-C18:1) + H2O -> sn-Glycero-3-phosphoethanolamine + H+ + octadecenoate (n-C18:1)  (cytosol)
   Genes: BF00_RS03355

162. Lysophospholipase L1 (2-acylglycerophosphoglycerol, n-C12:0) (LPLIPAL1G120), EC 3.1.1.5
   1-Acyl-sn-glycero-3-phosphoglycerol (n-C12:0) + H2O -> laurate + Glycerophosphoglycerol + H+  (cytosol)
   Genes: BF00_RS03355

163. Glycerophosphodiester phosphodiesterase (Glycerophosphoglycerol) (GPDDA4), EC 3.1.4.46
   Glycerophosphoglycerol + H2O -> Glycerol 3-phosphate + Glycerol + H+  (cytosol)
   Genes: BF00_RS05535

164. Lysophospholipase L1 (2-acylglycerophosphoglycerol, n-C14:0) (LPLIPAL1G140), EC 3.1.1.5
   1-Acyl-sn-glycero-3-phosphoglycerol (n-C14:0) + H2O -> Glycerophosphoglycerol + H+ + tetradecanoate (n-C14:0)  (cytosol)
   Genes: BF00_RS03355

165. Lysophospholipase L1 (2-acylglycerophosphoglycerol, n-C14:1) (LPLIPAL1G141), EC 3.1.1.5
   1-Acyl-sn-glycero-3-phosphoglycerol (n-C14:1) + H2O -> Glycerophosphoglycerol + H+ + tetradecenoate (n-C14:1)  (cytosol)
   Genes: BF00_RS03355

166. Lysophospholipase L1 (2-acylglycerophosphoglycerol, n-C16:0) (LPLIPAL1G160), EC 3.1.1.5
   1-Acyl-sn-glycero-3-phosphoglycerol (n-C16:0) + H2O -> Glycerophosphoglycerol + H+ + Hexadecanoate (n-C16:0)  (cytosol)
   Genes: BF00_RS03355

167. Lysophospholipase L1 (2-acylglycerophosphoglycerol, n-C16:1) (LPLIPAL1G161), EC 3.1.1.5
   1-Acyl-sn-glycero-3-phosphoglycerol (n-C16:1) + H2O -> Glycerophosphoglycerol + H+ + Hexadecenoate (n-C16:1)  (cytosol)
   Genes: BF00_RS03355

168. Lysophospholipase L1 (2-acylglycerophosphoglycerol, n-C18:0) (LPLIPAL1G180), EC 3.1.1.5
   1-Acyl-sn-glycero-3-phosphoglycerol (n-C18:0) + H2O -> Glycerophosphoglycerol + H+ + octadecanoate (n-C18:0)  (cytosol)
   Genes: BF00_RS03355

169. Lysophospholipase L1 (2-acylglycerophosphoglycerol, n-C18:1) (LPLIPAL1G181), EC 3.1.1.5
   1-Acyl-sn-glycero-3-phosphoglycerol (n-C18:1) + H2O -> Glycerophosphoglycerol + H+ + octadecenoate (n-C18:1)  (cytosol)
   Genes: BF00_RS03355

170. Lysophospholipase L2 (2-acylglycerophosphotidate, n-C12:0) (LPLIPAL2A120), EC 3.1.1.5
   2-dodecanoyl-sn-glycerol 3-phosphate + H2O -> laurate + Glycerol 3-phosphate + 2 H+  (cytosol)
   Genes: BF00_RS03355

171. Lysophospholipase L2 (2-acylglycerophosphotidate, n-C14:0) (LPLIPAL2A140), EC 3.1.1.5
   2-tetradecanoyl-sn-glycerol 3-phosphate + H2O -> Glycerol 3-phosphate + 2 H+ + tetradecanoate (n-C14:0)  (cytosol)
   Genes: BF00_RS03355

172. Lysophospholipase L2 (2-acylglycerophosphotidate, n-C14:1) (LPLIPAL2A141), EC 3.1.1.5
   2-tetradec-7-enoyl-sn-glycerol 3-phosphate + H2O -> Glycerol 3-phosphate + 2 H+ + tetradecenoate (n-C14:1)  (cytosol)
   Genes: BF00_RS03355

173. Lysophospholipase L2 (2-acylglycerophosphotidate, n-C16:0) (LPLIPAL2A160), EC 3.1.1.5
   2-hexadecanoyl-sn-glycerol 3-phosphate + H2O -> Glycerol 3-phosphate + 2 H+ + Hexadecanoate (n-C16:0)  (cytosol)
   Genes: BF00_RS03355

174. Lysophospholipase L2 (2-acylglycerophosphotidate, n-C16:1) (LPLIPAL2A161), EC 3.1.1.5
   2-hexadec-9-enoyl-sn-glycerol 3-phosphate + H2O -> Glycerol 3-phosphate + 2 H+ + Hexadecenoate (n-C16:1)  (cytosol)
   Genes: BF00_RS03355

175. Lysophospholipase L2 (2-acylglycerophosphotidate, n-C18:0) (LPLIPAL2A180), EC 3.1.1.5
   2-octadecanoyl-sn-glycerol 3-phosphate + H2O -> Glycerol 3-phosphate + 2 H+ + octadecanoate (n-C18:0)  (cytosol)
   Genes: BF00_RS03355

176. Lysophospholipase L2 (2-acylglycerophosphotidate, n-C18:1) (LPLIPAL2A181), EC 3.1.1.5
   2-octadec-11-enoyl-sn-glycerol 3-phosphate + H2O -> Glycerol 3-phosphate + 2 H+ + octadecenoate (n-C18:1)  (cytosol)
   Genes: BF00_RS03355

177. Lysophospholipase L2 (2-acylglycerophosphoethanolamine, n-C12:0) (LPLIPAL2E120), EC 3.1.1.5
   2-Acyl-sn-glycero-3-phosphoethanolamine (n-C12:0) + H2O -> laurate + sn-Glycero-3-phosphoethanolamine + H+  (cytosol)
   Genes: BF00_RS03355

178. Lysophospholipase L2 (2-acylglycerophosphoethanolamine, n-C14:0) (LPLIPAL2E140), EC 3.1.1.5
   2-Acyl-sn-glycero-3-phosphoethanolamine (n-C14:0) + H2O -> sn-Glycero-3-phosphoethanolamine + H+ + tetradecanoate (n-C14:0)  (cytosol)
   Genes: BF00_RS03355

179. Lysophospholipase L2 (2-acylglycerophosphoethanolamine, n-C14:1) (LPLIPAL2E141), EC 3.1.1.5
   2-Acyl-sn-glycero-3-phosphoethanolamine (n-C14:1) + H2O -> sn-Glycero-3-phosphoethanolamine + H+ + tetradecenoate (n-C14:1)  (cytosol)
   Genes: BF00_RS03355

180. Lysophospholipase L2 (2-acylglycerophosphoethanolamine, n-C16:0) (LPLIPAL2E160), EC 3.1.1.5
   2-Acyl-sn-glycero-3-phosphoethanolamine (n-C16:0) + H2O -> sn-Glycero-3-phosphoethanolamine + H+ + Hexadecanoate (n-C16:0)  (cytosol)
   Genes: BF00_RS03355

181. Lysophospholipase L2 (2-acylglycerophosphoethanolamine, n-C16:1) (LPLIPAL2E161), EC 3.1.1.5
   2-Acyl-sn-glycero-3-phosphoethanolamine (n-C16:1) + H2O -> sn-Glycero-3-phosphoethanolamine + H+ + Hexadecenoate (n-C16:1)  (cytosol)
   Genes: BF00_RS03355

182. Lysophospholipase L2 (2-acylglycerophosphoethanolamine, n-C18:0) (LPLIPAL2E180), EC 3.1.1.5
   2-Acyl-sn-glycero-3-phosphoethanolamine (n-C18:0) + H2O -> sn-Glycero-3-phosphoethanolamine + H+ + octadecanoate (n-C18:0)  (cytosol)
   Genes: BF00_RS03355

183. Lysophospholipase L2 (2-acylglycerophosphoethanolamine, n-C18:1) (LPLIPAL2E181), EC 3.1.1.5
   2-Acyl-sn-glycero-3-phosphoethanolamine (n-C18:1) + H2O -> sn-Glycero-3-phosphoethanolamine + H+ + octadecenoate (n-C18:1)  (cytosol)
   Genes: BF00_RS03355

184. Lysophospholipase L2 (2-acylglycerophosphoglycerol, n-C12:0) (LPLIPAL2G120), EC 3.1.1.5
   2-Acyl-sn-glycero-3-phosphoglycerol (n-C12:0) + H2O -> laurate + Glycerophosphoglycerol + H+  (cytosol)
   Genes: BF00_RS03355

185. Lysophospholipase L2 (2-acylglycerophosphoglycerol, n-C14:0) (LPLIPAL2G140), EC 3.1.1.5
   2-Acyl-sn-glycero-3-phosphoglycerol (n-C14:0) + H2O -> Glycerophosphoglycerol + H+ + tetradecanoate (n-C14:0)  (cytosol)
   Genes: BF00_RS03355

186. Lysophospholipase L2 (2-acylglycerophosphoglycerol, n-C14:1) (LPLIPAL2G141), EC 3.1.1.5
   2-Acyl-sn-glycero-3-phosphoglycerol (n-C14:1) + H2O -> Glycerophosphoglycerol + H+ + tetradecenoate (n-C14:1)  (cytosol)
   Genes: BF00_RS03355

187. Lysophospholipase L2 (2-acylglycerophosphoglycerol, n-C16:0) (LPLIPAL2G160), EC 3.1.1.5
   2-Acyl-sn-glycero-3-phosphoglycerol (n-C16:0) + H2O -> Glycerophosphoglycerol + H+ + Hexadecanoate (n-C16:0)  (cytosol)
   Genes: BF00_RS03355

188. Lysophospholipase L2 (2-acylglycerophosphoglycerol, n-C16:1) (LPLIPAL2G161), EC 3.1.1.5
   2-Acyl-sn-glycero-3-phosphoglycerol (n-C16:1) + H2O -> Glycerophosphoglycerol + H+ + Hexadecenoate (n-C16:1)  (cytosol)
   Genes: BF00_RS03355

189. Lysophospholipase L2 (2-acylglycerophosphoglycerol, n-C18:0) (LPLIPAL2G180), EC 3.1.1.5
   2-Acyl-sn-glycero-3-phosphoglycerol (n-C18:0) + H2O -> Glycerophosphoglycerol + H+ + octadecanoate (n-C18:0)  (cytosol)
   Genes: BF00_RS03355

190. Lysophospholipase L2 (2-acylglycerophosphoglycerol, n-C18:1) (LPLIPAL2G181), EC 3.1.1.5
   2-Acyl-sn-glycero-3-phosphoglycerol (n-C18:1) + H2O -> Glycerophosphoglycerol + H+ + octadecenoate (n-C18:1)  (cytosol)
   Genes: BF00_RS03355